One subsystem of Escherichia coli K12 SEED model (ModelSEED/ProjectNotebooks), a genome-scale metabolic model of Escherichia coli K-12: 7 reactions and 12 genes.

reaction | equation | compartment | EC | gene rule | PMID
Phosphoenolpyruvate:D-erythrose-4-phosphate | H2O + Phosphoenolpyruvate + D-Erythrose4-phosphate → Phosphate + H+ + DAHP | cytosol | 2.5.1.54 | (peg.1688) or (peg.2566 and peg.2567 and peg.2568) or (peg.740) | -
2-Dehydro-3-deoxy-D-arabino-heptonate 7-phosphate phosphate-lyase | DAHP → Phosphate + H+ + 5-Dehydroquinate | cytosol | 4.2.3.4 | peg.3324 | -
3-Dehydroquinate hydro-lyase | 5-Dehydroquinate → H2O + 3-Dehydroshikimate | cytosol | 4.2.1.10 | peg.1677 | -
Shikimate:NADP+ 5-oxidoreductase | NADP + Shikimate ⇌ NADPH + H+ + 3-Dehydroshikimate | cytosol | 1.1.1.25 | (peg.1676) or (peg.3215) | -
ATP:shikimate 3-phosphotransferase | ATP + Shikimate ⇌ ADP + 3-phosphoshikimate | cytosol | 2.7.1.71 | peg.3325 | -
Phosphoenolpyruvate:3-phosphoshikimate | Phosphoenolpyruvate + 3-phosphoshikimate ⇌ Phosphate + H+ + 5-O--1-Carboxyvinyl-3-phosphoshikimate | cytosol | 2.5.1.19 | peg.893 | -
5-O-(1-Carboxyvinyl)-3-phosphoshikimate phosphate-lyase | 5-O--1-Carboxyvinyl-3-phosphoshikimate → Phosphate + H+ + Chorismate | cytosol | 4.2.3.5 | peg.2303 | -

Genes: peg.893, peg.3324, peg.1688, peg.2566, peg.2567, peg.2568, peg.740, peg.3325, peg.1676, peg.3215, peg.1677, peg.2303

Subsystem: Common Pathway For Synthesis of Aromatic Compounds (DAHP synthase to chorismate)